One subsystem of 2702.171 (emmamglass/bacterialvaginosis_interactions), a genome-scale metabolic model of Gardnerella vaginalis: 6 reactions and 5 genes.
The model file names no subsystems; reactions are grouped by the subsystem or pathway that their identifiers have in BiGG, VMH, KEGG or MetaCyc, so a group may be only a fragment of its pathway.
The model names genes by KEGG entries, such as atm:ANT_25940. These are probably homologs, not this organism's own genes.

- Ribose 1-phosphate + 5-FU -> 5-Fluorouridine + Phosphate in the cytosol. 5-fluorouridine:phosphate alpha-D-ribosyltransferase (EC 2.4.2.3), encoded by atm:ANT_25940.
- 6-Methylmercaptopurine + PRPP <-> 6-Methylthioinosine-5'-monophosphate + PPi + H+ in the cytosol. 6-Methylthiopurine 5'-Monophosphate Ribonucleotide:Diphosphate Phospho-D-Ribosyltransferase (EC 2.4.2.8), encoded by gva:HMPREF0424_1133.
- Mercaptopurine + PRPP <-> 6-Thioinosine 5'-monophosphate + PPi + H+ in the cytosol. 6-Thioinosine 5'-Monophosphate:Diphosphate Phospho-D-Ribosyltransferase (EC 2.4.2.8), encoded by gva:HMPREF0424_1133.
- H2O + NAD + 6-Thioinosine 5'-monophosphate <-> 6-Thioxanthine 5'-monophosphate + NADH + H+ in the cytosol. 6-thioinosine 5'-monophosphate:NAD+ oxidoreductase (EC 1.1.1.205), encoded by gva:HMPREF0424_0814 or gva:HMPREF0424_1082.
- 6-Thioxanthine 5'-monophosphate + H2O + ATP + L-Glutamine <-> 6-Thioguanosine monophosphate + PPi + AMP + L-Glutamate + 3 H+ in the cytosol. 6-Thioxanthine 5'-Monophosphate:L-Glutamine Amido-Ligase (Amp-Forming) (EC 6.3.5.2), encoded by gva:HMPREF0424_0626.
- Thioguanine + PRPP <-> 6-Thioguanosine monophosphate + PPi + H+ in the cytosol. 6-Thioguanosine Monophosphate:Diphosphate Phospho-D-Ribosyltransferase (EC 2.4.2.8), encoded by gva:HMPREF0424_1133.

Subsystem: Drug metabolism - other enzymes